# Cardiolipin Biosynthesis CL(a-13:0/i-18:0/i-19:0/a-15:0) (SMP0047425, PW048331)

Organism: Homo sapiens
Category: Disease

## Summary
Cardiolipin (CL) is an important component of the inner mitochondrial membrane where it constitutes about 20% of the total lipid composition. It is essential for the optimal function of numerous enzymes that are involved in mitochondrial energy metabolism. (Wikipedia) Cardiolipin biosynthesis occurs mainly in the mitochondria, but there also exists an alternative synthesis route for CDP-diacylglycerol that takes place in the endoplasmic reticulum. This second route may supplement this pathway. All membrane-localized enzymes are coloured dark green in the image. First, dihydroxyacetone phosphate (or glycerone phosphate) from glycolysis is used by the cytosolic enzyme glycerol-3-phosphate dehydrogenase [NAD(+)] to synthesize sn-glycerol 3-phosphate. Second, the mitochondrial outer membrane enzyme glycerol-3-phosphate acyltransferase esterifies an acyl-group to the sn-1 position of sn-glycerol 3-phosphate to form 1-acyl-sn-glycerol 3-phosphate (lysophosphatidic acid or LPA). Third, the enzyme 1-acyl-sn-glycerol-3-phosphate acyltransferase converts LPA into phosphatidic acid (PA or 1,2-diacyl-sn-glycerol 3-phosphate) by esterifying an acyl-group to the sn-2 position of the glycerol backbone. PA is then transferred to the inner mitochondrial membrane to continue cardiolipin synthesis. Fourth, magnesium-dependent phosphatidate cytidylyltransferase catalyzes the conversion of PA into CDP-diacylglycerol. Fifth, CDP-diacylglycerol--glycerol-3-phosphate 3-phosphatidyltransferase synthesizes phosphatidylglycerophosphate (PGP). Sixth, phosphatidylglycerophosphatase and protein-tyrosine phosphatase dephosphorylates PGP to form phosphatidylglycerol (PG). Last, cardiolipin synthase catalyzes the synthesis of cardiolipin by transferring a phosphatidyl group from a second CDP-diacylglycerol to PG. It requires a divalent metal cation cofactor. Newly synthesized cardiolipins undergo remodeling, a process carried out by the enzyme tafazzin. A mutated tafazzin gene disrupts this post-synthetic remodeling and causes Barth syndrome (BTHS), an X-linked human disease (PMID: 16973164). BTHS patients seem to lack acyl specificity and consequently, many potential cardiolipin species can exist (PMID: 16226238).

## Reactions
1. NADH + Dihydroxyacetone phosphate + Hydrogen Ion => NAD + Glycerol 3-phosphate; catalyst: Glycerol-3-phosphate dehydrogenase [NAD(+)], cytoplasmic (GPD1)
2. Anteisotridecanoyl-CoA + Glycerol 3-phosphate => Coenzyme A + LPA(a-13:0/0:0); catalyst: Glycerol-3-phosphate acyltransferase 1, mitochondrial (GPAM)
3. Isooctadecanoyl-CoA + LPA(a-13:0/0:0) => Coenzyme A + PA(a-13:0/i-18:0); catalyst: 1-acyl-sn-glycerol-3-phosphate acyltransferase epsilon (AGPAT5)
4. Cytidine triphosphate + PA(a-13:0/i-18:0) => CDP-DG(a-13:0/i-18:0) + Pyrophosphate; catalyst: Phosphatidate cytidylyltransferase 2 (CDS2); EC 2.7.7.41
5. CDP-DG(a-13:0/i-18:0) + Glycerol 3-phosphate => Cytidine monophosphate + PGP(a-13:0/i-18:0); catalyst: CDP-diacylglycerol--glycerol-3-phosphate 3-phosphatidyltransferase, mitochondrial (PGS1); EC 2.7.8.5
6. Water + PGP(a-13:0/i-18:0) => PG(a-13:0/i-18:0) + Phosphate; catalyst: Phosphatidylglycerophosphatase and protein-tyrosine phosphatase 1 (PTPMT1)
7. PG(a-13:0/i-18:0) + CDP-DG(i-19:0/a-15:0) => Cytidine monophosphate + CL(a-13:0/i-18:0/i-19:0/a-15:0); catalyst: Cardiolipin synthase (CRLS1)

## Linked pathways
Glycolysis via Dihydroxyacetone phosphate

## Proteins
Phosphatidate cytidylyltransferase 2 (CDS2, O95674); Cardiolipin synthase (CRLS1, Q9UJA2); CDP-diacylglycerol--glycerol-3-phosphate 3-phosphatidyltransferase, mitochondrial (PGS1, Q32NB8); Glycerol-3-phosphate acyltransferase 1, mitochondrial (GPAM, Q9HCL2); Glycerol-3-phosphate dehydrogenase [NAD(+)], cytoplasmic (GPD1, P21695); Phosphatidylglycerophosphatase and protein-tyrosine phosphatase 1 (PTPMT1, Q8WUK0); 1-acyl-sn-glycerol-3-phosphate acyltransferase epsilon (AGPAT5, Q9NUQ2)

## Metabolites
Anteisotridecanoyl-CoA; CDP-DG(a-13:0/i-18:0); CDP-DG(i-19:0/a-15:0); CL(a-13:0/i-18:0/i-19:0/a-15:0); Coenzyme A; Cytidine monophosphate; Cytidine triphosphate; Dihydroxyacetone phosphate; Glycerol 3-phosphate; Hydrogen Ion; Isooctadecanoyl-CoA; LPA(a-13:0/0:0); NAD; NADH; PA(a-13:0/i-18:0); PG(a-13:0/i-18:0); PGP(a-13:0/i-18:0); Phosphate; Pyrophosphate; Water

## References
PMID 16678169, PMID 21173190, PMID 22409430, PMID 18238778, PMID 16460752, PMID 24549054, PMID 7772607, PMID 14702039, PMID 17974005